Fatty Acid Degradation in Bacillus subtilis subsp. subtilis str. 168
Subsystem of fll2_transposed_filled_constrained (YahyaFarooqi/AntiGEM), a genome-scale metabolic model of Bacillus subtilis subsp. subtilis str. 168. It holds 5 reactions and 9 genes.
The model file names no subsystems; reactions are grouped by the subsystem or pathway that their identifiers have in BiGG, VMH, KEGG or MetaCyc, so a group may be only a fragment of its pathway.

- H+ + Trans-Hex-2-enoyl-CoA + NADH -> Hexanoyl-CoA (n-C6:0CoA) + NAD+ in the cytosol. Acyl-CoA dehydrogenase (hexanoyl-CoA) (EC 1.3.1.44), encoded by acdA or mmgC.
- Crotonoyl-CoA + H+ + NADH -> Butanoyl-CoA + NAD+ in the cytosol. Acyl-CoA dehydrogenase (butanoyl-CoA) (EC 1.3.1.44, 1.3.99.2, 1.3.1.9), encoded by fadE or mmgC or acdA or ldeJ or ydbM.
- H+ + NADH + Trans-Oct-2-enoyl-CoA -> NAD+ + Octanoyl-CoA (n-C8:0CoA) in the cytosol. Acyl-CoA dehydrogenase (octanoyl-CoA) (EC 1.3.99.3), encoded by mmgC or acdA.
- H+ + NADH + Trans-Tetradec-2-enoyl-CoA -> NAD+ + Tetradecanoyl-CoA (n-C14:0CoA) in the cytosol. Acyl-CoA dehydrogenase (tetradecanoyl-CoA) (EC 1.3.99.3), encoded by acdA or mmgC.
- ATP + CoA + Octadecanoate (n-C18:0) -> AMP + Diphosphate + Stearyl CoA n C180CoA in the cytosol. Fatty acid  CoA ligase  octadecanoate (EC 6.2.1.3), encoded by lcfB or yhfT or ldeI or lcfA.

Genes: acdA, mmgC, fadE, ldeJ, ydbM, lcfB, yhfT, ldeI, lcfA